Pathway: Lysine biosynthesis - Halodesulfurarchaeum formicicum HSR6
KEGG pathway hhsr00300
Organism: Halodesulfurarchaeum formicicum HSR6 (Prokaryotes > Archaea > Methanobacteriota > Halodesulfurarchaeum)
Genes are placed on KEGG's reference pathway by orthology. The organism may not use every step.
Class: Metabolism > Amino acid metabolism

Lysine biosynthesis, succinyl-DAP pathway, aspartate => lysine (module M00016, partly present):
Step 1: L-Aspartate => 4-Phospho-L-aspartate. ATP + L-Aspartate <=> ADP + 4-Phospho-L-aspartate (R00480, EC 2.7.2.4). Catalysed by aspartate kinase: lysC (HSR6_0006).
Step 2: 4-Phospho-L-aspartate => L-Aspartate 4-semialdehyde. L-Aspartate 4-semialdehyde + Orthophosphate + NADP+ <=> 4-Phospho-L-aspartate + NADPH + H+ (R02291, EC 1.2.1.11). Catalysed by aspartate-semialdehyde dehydrogenase: asd (HSR6_0522).
Step 3: L-Aspartate 4-semialdehyde => (2S,4S)-4-Hydroxy-2,3,4,5-tetrahydrodipicolinate. L-Aspartate 4-semialdehyde + Pyruvate <=> (2S,4S)-4-Hydroxy-2,3,4,5-tetrahydrodipicolinate + H2O (R10147, EC 4.3.3.7). Catalysed by 4-hydroxy-tetrahydrodipicolinate synthase: dapA (HSR6_1401).
Step 4: (2S,4S)-4-Hydroxy-2,3,4,5-tetrahydrodipicolinate => 2,3,4,5-Tetrahydrodipicolinate. 2,3,4,5-Tetrahydrodipicolinate + NAD+ + H2O <=> (2S,4S)-4-Hydroxy-2,3,4,5-tetrahydrodipicolinate + NADH + H+ (R04198, EC 1.17.1.8). Catalysed by 4-hydroxy-tetrahydrodipicolinate reductase: dapB2 (HSR6_1402). Alternatively: 2,3,4,5-Tetrahydrodipicolinate + NADP+ + H2O <=> (2S,4S)-4-Hydroxy-2,3,4,5-tetrahydrodipicolinate + NADPH + H+ (R04199, EC 1.17.1.8). Catalysed by 4-hydroxy-tetrahydrodipicolinate reductase: dapB2.
Step 5: 2,3,4,5-Tetrahydrodipicolinate => N-Succinyl-2-L-amino-6-oxoheptanedioate. Succinyl-CoA + 2,3,4,5-Tetrahydrodipicolinate + H2O <=> CoA + N-Succinyl-2-L-amino-6-oxoheptanedioate (R04365, EC 2.3.1.117). Catalysed by 2,3,4,5-tetrahydropyridine-2,6-dicarboxylate N-succinyltransferase: dapD (HSR6_1403).
Step 6: N-Succinyl-2-L-amino-6-oxoheptanedioate <=> N-Succinyl-LL-2,6-diaminoheptanedioate. Reaction R04475. No gene is listed for this step.
Step 7: N-Succinyl-LL-2,6-diaminoheptanedioate => LL-2,6-Diaminoheptanedioate. N-Succinyl-LL-2,6-diaminoheptanedioate + H2O <=> Succinate + LL-2,6-Diaminoheptanedioate (R02734, EC 3.5.1.18). Catalysed by succinyl-diaminopimelate desuccinylase: dapE (HSR6_1406).
Step 8: LL-2,6-Diaminoheptanedioate <=> meso-2,6-Diaminoheptanedioate (R02735, EC 5.1.1.7). Catalysed by diaminopimelate epimerase: dapF (HSR6_1405).
Step 9: meso-2,6-Diaminoheptanedioate => L-Lysine. meso-2,6-Diaminoheptanedioate <=> L-Lysine + CO2 (R00451, EC 4.1.1.20). Catalysed by diaminopimelate decarboxylase: lysA (HSR6_1404).

Lysine biosynthesis, mediated by LysW, 2-aminoadipate => lysine (module M00031, partly present):
Step 1: L-2-Aminoadipate => LysW-gamma-L-alpha-aminoadipate. Reaction R09775. No gene is listed for this step.
Step 2: LysW-gamma-L-alpha-aminoadipate => LysW-gamma-L-alpha-aminoadipyl 6-phosphate. LysW-gamma-L-alpha-aminoadipate + ATP <=> LysW-gamma-L-alpha-aminoadipyl 6-phosphate + ADP (R09776, EC 2.7.2.17). Catalysed by [amino group carrier protein]-L-2-aminoadipate/L-glutamate 6-kinase: argB (HSR6_0692).
Step 3: LysW-gamma-L-alpha-aminoadipyl 6-phosphate => LysW-gamma-L-alpha-aminoadipate 6-semialdehyde. LysW-gamma-L-alpha-aminoadipyl 6-phosphate + NADPH + H+ <=> LysW-gamma-L-alpha-aminoadipate 6-semialdehyde + NADP+ + Orthophosphate (R09777, EC 1.2.1.103). Catalysed by [amino group carrier protein]-6-phospho-L-2-aminoadipate/5-phospho-L-glutamate reductase: argC (HSR6_0691).
Step 4: LysW-gamma-L-alpha-aminoadipate 6-semialdehyde => LysW-gamma-L-lysine. LysW-gamma-L-alpha-aminoadipate 6-semialdehyde + L-Glutamate <=> LysW-gamma-L-lysine + 2-Oxoglutarate (R09778, EC 2.6.1.118). Catalysed by [amino-group carrier protein]-gamma-(L-lysyl/L-ornithyl)-L-glutamate aminotransferase: argD (HSR6_0693).
Step 5: LysW-gamma-L-lysine => L-Lysine. LysW-gamma-L-lysine + H2O <=> L-Lysine + alpha-Aminoadipate carrier protein LysW (R09779, EC 3.5.1.130). Catalysed by [amino group carrier protein]-lysine/ornithine hydrolase: argE (HSR6_0694).

Further reactions:
L-Homoserine <=> L-Aspartate 4-semialdehyde. L-Homoserine + NAD+ <=> L-Aspartate 4-semialdehyde + NADH + H+ (R01773, EC 1.1.1.3). Catalysed by homoserine dehydrogenase: HSR6_1631.
L-Homoserine <=> L-Aspartate 4-semialdehyde. L-Homoserine + NADP+ <=> L-Aspartate 4-semialdehyde + NADPH + H+ (R01775, EC 1.1.1.3). Catalysed by homoserine dehydrogenase: HSR6_1631.

Other genes on the map:
lysW (HSR6_2132): lysine biosynthesis protein LysW [K05826]
